A KEGG organism pathway
Organism: Mycolicibacterium insubricum (Prokaryotes > Bacteria > Actinomycetota > Mycolicibacterium)
Genes are placed on KEGG's reference pathway by orthology. The organism may not use every step.

[Reaction sequence 1]
1) beta-D-Glucose 6-phosphate => D-Glucono-1,5-lactone 6-phosphate. beta-D-Glucose 6-phosphate + NADP+ <=> D-Glucono-1,5-lactone 6-phosphate + NADPH + H+ (R02736, EC 1.1.1.363, 1.1.1.49). Catalysed by glucose-6-phosphate 1-dehydrogenase: zwf (MINS_24320). Alternatively: beta-D-Glucose 6-phosphate + NAD+ <=> D-Glucono-1,5-lactone 6-phosphate + NADH + H+ (R10907, EC 1.1.1.363). Catalysed by glucose-6-phosphate 1-dehydrogenase: zwf.
2) D-Glucono-1,5-lactone 6-phosphate => 6-Phospho-D-gluconate. D-Glucono-1,5-lactone 6-phosphate + H2O <=> 6-Phospho-D-gluconate (R02035, EC 3.1.1.31). Catalysed by 6-phosphogluconolactonase: pgl (MINS_24300).
3) 6-Phospho-D-gluconate => D-Ribulose 5-phosphate. 6-Phospho-D-gluconate + NADP+ <=> D-Ribulose 5-phosphate + CO2 + NADPH + H+ (R01528, EC 1.1.1.44). Catalysed by 6-phosphogluconate dehydrogenase: gnd (MINS_28160). Alternatively: 6-Phospho-D-gluconate + NAD+ <=> D-Ribulose 5-phosphate + CO2 + NADH + H+ (R10221, EC 1.1.1.343). Catalysed by 6-phosphogluconate dehydrogenase: gnd.
4) D-Ribulose 5-phosphate <=> D-Xylulose 5-phosphate (R01529, EC 5.1.3.1). Catalysed by ribulose-phosphate 3-epimerase: rpe (MINS_24040).
5) From the product of step 3: D-Ribulose 5-phosphate <=> D-Ribose 5-phosphate. D-Ribose 5-phosphate <=> D-Ribulose 5-phosphate (R01056, EC 5.3.1.6). Catalysed by ribose 5-phosphate isomerase B: rpiB (MINS_33940).
6) D-Ribose 5-phosphate + D-Xylulose 5-phosphate <=> Sedoheptulose 7-phosphate + D-Glyceraldehyde 3-phosphate. Sedoheptulose 7-phosphate + D-Glyceraldehyde 3-phosphate <=> D-Ribose 5-phosphate + D-Xylulose 5-phosphate (R01641, EC 2.2.1.1). Catalysed by transketolase: tkt (MINS_24340).
7) Sedoheptulose 7-phosphate + D-Glyceraldehyde 3-phosphate <=> D-Erythrose 4-phosphate + D-Fructose 6-phosphate (R08575, EC 2.2.1.2). Catalysed by transaldolase: tal (MINS_24330).
8) D-Erythrose 4-phosphate + D-Xylulose 5-phosphate <=> D-Fructose 6-phosphate + D-Glyceraldehyde 3-phosphate. D-Fructose 6-phosphate + D-Glyceraldehyde 3-phosphate <=> D-Erythrose 4-phosphate + D-Xylulose 5-phosphate (R01067, EC 2.2.1.1). Catalysed by transketolase: tkt.
9) D-Fructose 6-phosphate <=> alpha-D-Glucose 6-phosphate. alpha-D-Glucose 6-phosphate <=> D-Fructose 6-phosphate (R13199, EC 5.3.1.9). Catalysed by glucose-6-phosphate isomerase: pgi (MINS_40090).
10) alpha-D-Glucose 6-phosphate <=> beta-D-Glucose 6-phosphate (R02739, EC 5.3.1.9). Catalysed by glucose-6-phosphate isomerase: pgi.

[Reaction sequence 2]
1) alpha-D-Glucose => alpha-D-Glucose 6-phosphate. Polyphosphate + alpha-D-Glucose <=> Polyphosphate + alpha-D-Glucose 6-phosphate (R02189, EC 2.7.1.63). Catalysed by polyphosphate glucokinase: MINS_22630.
2) alpha-D-Glucose 6-phosphate <=> D-Fructose 6-phosphate. Reaction R13199 (pgi), as in step 9 of reaction sequence 1.
3) D-Fructose 6-phosphate => D-Fructose 1,6-bisphosphate. ATP + D-Fructose 6-phosphate <=> ADP + D-Fructose 1,6-bisphosphate (R00756, EC 2.7.1.11). Catalysed by 6-phosphofructokinase 1: MINS_26650.
4) D-Fructose 1,6-bisphosphate <=> Glycerone phosphate + D-Glyceraldehyde 3-phosphate (R01068, EC 4.1.2.13). Catalysed by fructose-bisphosphate aldolase, class II: fbaA (MINS_09870).
5) Glycerone phosphate <=> D-Glyceraldehyde 3-phosphate. D-Glyceraldehyde 3-phosphate <=> Glycerone phosphate (R01015, EC 5.3.1.1). Catalysed by triosephosphate isomerase (TIM): tpiA (MINS_24190).
6) D-Glyceraldehyde 3-phosphate <=> 3-Phospho-D-glyceroyl phosphate. D-Glyceraldehyde 3-phosphate + Orthophosphate + NAD+ <=> 3-Phospho-D-glyceroyl phosphate + NADH + H+ (R01061, EC 1.2.1.12). Catalysed by glyceraldehyde 3-phosphate dehydrogenase (phosphorylating): MINS_24170.
7) 3-Phospho-D-glyceroyl phosphate <=> 3-Phospho-D-glycerate. ATP + 3-Phospho-D-glycerate <=> ADP + 3-Phospho-D-glyceroyl phosphate (R01512, EC 2.7.2.3). Catalysed by phosphoglycerate kinase: pgk (MINS_24180).
8) 3-Phospho-D-glycerate <=> 2-Phospho-D-glycerate. 2-Phospho-D-glycerate <=> 3-Phospho-D-glycerate (R01518, EC 5.4.2.11). Catalysed by 2,3-bisphosphoglycerate-dependent phosphoglycerate mutase: gpmA (MINS_11140).
9) 2-Phospho-D-glycerate <=> Phosphoenolpyruvate. 2-Phospho-D-glycerate <=> Phosphoenolpyruvate + H2O (R00658, EC 4.2.1.11). Catalysed by enolase 1/2/3: eno (MINS_39160).
10) Phosphoenolpyruvate => Pyruvate. ATP + Pyruvate <=> ADP + Phosphoenolpyruvate (R00200, EC 2.7.1.40). Catalysed by pyruvate kinase: pyk (MINS_25360).

[Reaction sequence 3]
1) Acetyl-CoA + Oxaloacetate <=> Citrate. Citrate + CoA <=> Acetyl-CoA + H2O + Oxaloacetate (R00351, EC 2.3.3.1, 2.3.3.5). Catalysed by citrate synthase: gltA (MINS_40590); 2-methylcitrate synthase: gltA1 (MINS_21400).
2) Citrate => Isocitrate. Citrate <=> cis-Aconitate + H2O (R01325, EC 4.2.1.3). Catalysed by aconitate hydratase A / 2-methylisocitrate dehydratase: MINS_24540. Then: Isocitrate <=> cis-Aconitate + H2O (R01900, EC 4.2.1.3). Catalysed by aconitate hydratase A / 2-methylisocitrate dehydratase: MINS_24540. Alternatively: Citrate <=> Isocitrate (R01324, EC 4.2.1.3). Catalysed by aconitate hydratase A / 2-methylisocitrate dehydratase: MINS_24540.
3) Isocitrate => 2-Oxoglutarate. Isocitrate + NADP+ <=> Oxalosuccinate + NADPH + H+ (R01899, EC 1.1.1.42). Catalysed by isocitrate dehydrogenase: icd2 (MINS_28590). Then: Oxalosuccinate <=> 2-Oxoglutarate + CO2 (R00268, EC 1.1.1.42). Catalysed by isocitrate dehydrogenase: icd2. Alternatively: Isocitrate + NADP+ <=> 2-Oxoglutarate + CO2 + NADPH + H+ (R00267, EC 1.1.1.42). Catalysed by isocitrate dehydrogenase: icd2.
4) 2-Oxoglutarate + Enzyme N6-(lipoyl)lysine => [Dihydrolipoyllysine-residue succinyltransferase] S-succinyldihydrolipoyllysine. 2-Oxoglutarate + Thiamin diphosphate <=> 3-Carboxy-1-hydroxypropyl-ThPP + CO2 (R00621, EC 1.2.4.2). Catalysed by multifunctional 2-oxoglutarate metabolism enzyme: kgd (MINS_37210). Then: 3-Carboxy-1-hydroxypropyl-ThPP + Enzyme N6-(lipoyl)lysine <=> [Dihydrolipoyllysine-residue succinyltransferase] S-succinyldihydrolipoyllysine + Thiamin diphosphate (R03316, EC 1.2.4.2). Catalysed by multifunctional 2-oxoglutarate metabolism enzyme: kgd. Alternatively: 2-Oxoglutarate + Enzyme N6-(lipoyl)lysine <=> [Dihydrolipoyllysine-residue succinyltransferase] S-succinyldihydrolipoyllysine + CO2 (R01700, EC 1.2.4.2). Catalysed by multifunctional 2-oxoglutarate metabolism enzyme: kgd.
5) [Dihydrolipoyllysine-residue succinyltransferase] S-succinyldihydrolipoyllysine => Succinyl-CoA + Enzyme N6-(dihydrolipoyl)lysine. Succinyl-CoA + Enzyme N6-(dihydrolipoyl)lysine <=> CoA + [Dihydrolipoyllysine-residue succinyltransferase] S-succinyldihydrolipoyllysine (R02570, EC 2.3.1.61). Catalysed by 2-oxoglutarate dehydrogenase E2 component (dihydrolipoamide succinyltransferase): sucB (MINS_17190); multifunctional 2-oxoglutarate metabolism enzyme: kgd.
6) Enzyme N6-(dihydrolipoyl)lysine => Enzyme N6-(lipoyl)lysine. Enzyme N6-(dihydrolipoyl)lysine + NAD+ <=> Enzyme N6-(lipoyl)lysine + NADH + H+ (R07618, EC 1.8.1.4). Catalysed by dihydrolipoyl dehydrogenase: lpdA (MINS_10850).
  Alternative to steps 4-5: 2-Oxoglutarate <=> Succinyl-CoA. 2 Reduced ferredoxin + Succinyl-CoA + CO2 + 2 H+ <=> 2 Oxidized ferredoxin + 2-Oxoglutarate + CoA (R01197, EC 1.2.7.11, 1.2.7.3). Catalysed by 2-oxoglutarate/2-oxoacid ferredoxin oxidoreductase subunit alpha: MINS_33750; 2-oxoglutarate/2-oxoacid ferredoxin oxidoreductase subunit beta: MINS_33740.
7) Succinyl-CoA <=> Succinate. ATP + Succinate + CoA <=> ADP + Orthophosphate + Succinyl-CoA (R00405, EC 6.2.1.5). Catalysed by succinyl-CoA synthetase alpha subunit: sucD (MINS_40030); succinyl-CoA synthetase beta subunit: sucC (MINS_40040).
8) Succinate <=> Fumarate. Quinone + Succinate <=> Hydroquinone + Fumarate (R02164, EC 1.3.5.1). Catalysed by succinate dehydrogenase flavoprotein subunit: sdhA_1 (MINS_08630), sdhA_2 (MINS_15420), sdhA_3 (MINS_30210); succinate dehydrogenase iron-sulfur subunit: MINS_08620, sdhB (MINS_15410), MINS_30200; succinate dehydrogenase cytochrome b subunit: MINS_15440, MINS_30220; succinate dehydrogenase membrane anchor subunit: MINS_15430.
9) Fumarate <=> (S)-Malate. (S)-Malate <=> Fumarate + H2O (R01082, EC 4.2.1.2). Catalysed by fumarate hydratase, class II: fumC (MINS_38490).
10) (S)-Malate => Oxaloacetate. (S)-Malate + NAD+ <=> Oxaloacetate + NADH + H+ (R00342, EC 1.1.1.37). Catalysed by malate dehydrogenase: mdh (MINS_15760). Alternatively: (S)-Malate + Quinone <=> Oxaloacetate + Hydroquinone (R00361, EC 1.1.5.4). Catalysed by malate dehydrogenase (quinone): mqo (MINS_21170).

[Reaction sequence 4 (genes listed for only part of it)]
1) Oxaloacetate + Propanoyl-CoA <=> 2-Methylcitrate. 2-Methylcitrate + CoA <=> Propanoyl-CoA + Oxaloacetate + H2O (R00931, EC 2.3.3.5). Catalysed by 2-methylcitrate synthase: gltA1.
2) 2-Methylcitrate => 2-Methyl-trans-aconitate. Reaction R11263. No gene is listed for this step.
3) 2-Methyl-trans-aconitate => (Z)-But-2-ene-1,2,3-tricarboxylate. Reaction R11264. No gene is listed for this step.
  Alternative to steps 2-3: 2-Methylcitrate => (Z)-But-2-ene-1,2,3-tricarboxylate. 2-Methylcitrate <=> (Z)-But-2-ene-1,2,3-tricarboxylate + H2O (R04424, EC 4.2.1.79). Catalysed by 2-methylcitrate dehydratase: MINS_21380.
4) (Z)-But-2-ene-1,2,3-tricarboxylate <=> (2S,3R)-3-Hydroxybutane-1,2,3-tricarboxylate. (2S,3R)-3-Hydroxybutane-1,2,3-tricarboxylate <=> (Z)-But-2-ene-1,2,3-tricarboxylate + H2O (R04425, EC 4.2.1.99). Catalysed by aconitate hydratase A / 2-methylisocitrate dehydratase: MINS_24540.
5) (2S,3R)-3-Hydroxybutane-1,2,3-tricarboxylate <=> Succinate. (2S,3R)-3-Hydroxybutane-1,2,3-tricarboxylate <=> Pyruvate + Succinate (R00409, EC 4.1.3.30). Catalysed by isocitrate/methylisocitrate lyase: aceA (MINS_10900); methylisocitrate lyase: prpB (MINS_21390).
6) Succinate <=> Fumarate. Reaction R02164 (sdhA_1, sdhA_2, sdhA_3, MINS_08620, sdhB, MINS_30200, MINS_15440, MINS_30220, MINS_15430), as in step 8 of reaction sequence 3.
7) Fumarate <=> (S)-Malate. Reaction R01082 (fumC), as in step 9 of reaction sequence 3.
8) (S)-Malate => Oxaloacetate. Reaction R00342 (mdh), as in step 10 of reaction sequence 3. Alternatively: Reaction R00361 (mqo), as in step 10 of reaction sequence 3.

[Reaction sequence 5]
1) Acetyl-CoA + Oxaloacetate <=> Citrate. Reaction R00351 (gltA, gltA1), as in step 1 of reaction sequence 3.
2) Citrate => cis-Aconitate. Reaction R01325 (MINS_24540), as in step 2 of reaction sequence 3.
3) cis-Aconitate => Isocitrate. Reaction R01900 (MINS_24540), as in step 2 of reaction sequence 3.
4) Isocitrate => Glyoxylate. Isocitrate <=> Succinate + Glyoxylate (R00479, EC 4.1.3.1). Catalysed by isocitrate/methylisocitrate lyase: aceA.
5) Acetyl-CoA + Glyoxylate <=> (S)-Malate. (S)-Malate + CoA <=> Acetyl-CoA + H2O + Glyoxylate (R00472, EC 2.3.3.9). Catalysed by malate synthase: glcB (MINS_28210).
6) (S)-Malate <=> Oxaloacetate. Reaction R00342 (mdh), as in step 10 of reaction sequence 3.

[Reaction sequence 6]
1) Glycine + Lipoylprotein <=> [Protein]-S8-aminomethyldihydrolipoyllysine + CO2 (R03425, EC 1.4.4.2). Catalysed by glycine cleavage system P protein (glycine dehydrogenase): gcvP (MINS_28240).
2) [Protein]-S8-aminomethyldihydrolipoyllysine + Tetrahydrofolate <=> Dihydrolipoylprotein + 5,10-Methylenetetrahydrofolate + Ammonia (R04125, EC 2.1.2.10). Catalysed by glycine cleavage system T protein (aminomethyltransferase): gcvT (MINS_31850).
3) Dihydrolipoylprotein => Lipoylprotein. Dihydrolipoylprotein + NAD+ <=> Lipoylprotein + NADH + H+ (R03815, EC 1.8.1.4). Catalysed by dihydrolipoyl dehydrogenase: lpdA.
4) From the substrate of step 2: Glycine + Tetrahydrofolate => Ammonia + 5,10-Methylenetetrahydrofolate. Glycine + Tetrahydrofolate + NAD+ <=> 5,10-Methylenetetrahydrofolate + Ammonia + CO2 + NADH + H+ (R01221, EC 1.4.1.27). Catalysed by glycine cleavage system P protein (glycine dehydrogenase): gcvP; dihydrolipoyl dehydrogenase: lpdA; glycine cleavage system T protein (aminomethyltransferase): gcvT; glycine cleavage system H protein: gcvH (MINS_28290).

[Reaction sequence 7]
1) 3-Phospho-D-glycerate => 3-Phosphonooxypyruvate. 3-Phospho-D-glycerate + NAD+ <=> 3-Phosphonooxypyruvate + NADH + H+ (R01513, EC 1.1.1.95). Catalysed by D-3-phosphoglycerate dehydrogenase / 2-oxoglutarate reductase: serA (MINS_19840).
2) 3-Phosphonooxypyruvate => O-Phospho-L-serine. O-Phospho-L-serine + 2-Oxoglutarate <=> 3-Phosphonooxypyruvate + L-Glutamate (R04173, EC 2.6.1.52). Catalysed by phosphoserine aminotransferase: serC (MINS_40670).
3) O-Phospho-L-serine => L-Serine. O-Phospho-L-serine + H2O <=> L-Serine + Orthophosphate (R00582, EC 3.1.3.3). Catalysed by phosphoserine phosphatase: serB (MINS_19310).

[Reaction sequence 8]
1) Propanoyl-CoA => (S)-Methylmalonyl-CoA. ATP + Propanoyl-CoA + HCO3- <=> ADP + Orthophosphate + (S)-Methylmalonyl-CoA (R01859, EC 6.4.1.3). Catalysed by propionyl-CoA carboxylase alpha subunit: MINS_02460, MINS_14050, accA2 (MINS_39870); acetyl-CoA/propionyl-CoA/long-chain acyl-CoA carboxylase, biotin carboxylase, biotin carboxyl carrier protein: MINS_15780; acetyl-CoA/propionyl-CoA carboxylase carboxyl transferase subunit: MINS_32360; propionyl-CoA/long-chain acyl-CoA carboxylase carboxyl transferase subunit: MINS_15840; acyl-CoA carboxylase epsilon subunit: MINS_15830.
2) (S)-Methylmalonyl-CoA => (R)-Methylmalonyl-CoA. (R)-Methylmalonyl-CoA <=> (S)-Methylmalonyl-CoA (R02765, EC 5.1.99.1). Catalysed by methylmalonyl-CoA/ethylmalonyl-CoA epimerase: mce (MINS_36320).
3) (R)-Methylmalonyl-CoA <=> Succinyl-CoA (R00833, EC 5.4.99.2). Catalysed by methylmalonyl-CoA mutase: mutA (MINS_24690), MINS_24700.

[Reaction sequence 9]
1) L-Serine => O-Acetyl-L-serine. L-Serine + Acetyl-CoA <=> O-Acetyl-L-serine + CoA (R00586, EC 2.3.1.30). Catalysed by serine O-acetyltransferase: MINS_33330.
2) O-Acetyl-L-serine + Hydrogen sulfide => L-Cysteine. O-Acetyl-L-serine + Hydrogen sulfide <=> L-Cysteine + Acetate (R00897, EC 2.5.1.47). Catalysed by cysteine synthase: MINS_33320.

[Reaction sequence 10]
1) Acetyl-CoA <=> Acetyl phosphate. Acetyl-CoA + Orthophosphate <=> CoA + Acetyl phosphate (R00230, EC 2.3.1.8). Catalysed by phosphate acetyltransferase: pta (MINS_10040).
2) Acetyl phosphate <=> Acetate. ATP + Acetate <=> ADP + Acetyl phosphate (R00315, EC 2.7.2.1). Catalysed by acetate kinase: ackA (MINS_10050).

[Reaction sequence 11 (genes listed for only part of it)]
1) CO2 + D-Ribulose 1,5-bisphosphate => 3-Phospho-D-glycerate. Reaction R00024. No gene is listed for this step.
2) 3-Phospho-D-glycerate <=> 3-Phospho-D-glyceroyl phosphate. Reaction R01512 (pgk), as in step 7 of reaction sequence 2.
3) 3-Phospho-D-glyceroyl phosphate <=> D-Glyceraldehyde 3-phosphate. Reaction R01061 (MINS_24170), as in step 6 of reaction sequence 2.
4) D-Glyceraldehyde 3-phosphate <=> Glycerone phosphate. Reaction R01015 (tpiA), as in step 5 of reaction sequence 2.
5) D-Glyceraldehyde 3-phosphate + Glycerone phosphate <=> D-Fructose 1,6-bisphosphate. Reaction R01068 (fbaA), as in step 4 of reaction sequence 2.
6) D-Fructose 1,6-bisphosphate => D-Fructose 6-phosphate. D-Fructose 1,6-bisphosphate + H2O <=> D-Fructose 6-phosphate + Orthophosphate (R00762, EC 3.1.3.11). Catalysed by fructose-1,6-bisphosphatase II: glpX (MINS_38480).
7) D-Fructose 6-phosphate + D-Glyceraldehyde 3-phosphate <=> D-Erythrose 4-phosphate + D-Xylulose 5-phosphate. Reaction R01067 (tkt), as in step 8 of reaction sequence 1.
8) D-Erythrose 4-phosphate + Glycerone phosphate => Sedoheptulose 1,7-bisphosphate. Sedoheptulose 1,7-bisphosphate <=> Glycerone phosphate + D-Erythrose 4-phosphate (R01829, EC 4.1.2.13). Catalysed by fructose-bisphosphate aldolase, class II: fbaA.
9) From the product of step 7: D-Erythrose 4-phosphate + D-Fructose 6-phosphate <=> Sedoheptulose 7-phosphate + D-Glyceraldehyde 3-phosphate. Reaction R08575 (tal), as in step 7 of reaction sequence 1.
10) From the product of step 8: Sedoheptulose 1,7-bisphosphate => Sedoheptulose 7-phosphate. Reaction R01845. No gene is listed for this step.
11) Sedoheptulose 7-phosphate + D-Glyceraldehyde 3-phosphate <=> D-Ribose 5-phosphate + D-Xylulose 5-phosphate. Reaction R01641 (tkt), as in step 6 of reaction sequence 1.
12) D-Ribose 5-phosphate <=> D-Ribulose 5-phosphate. Reaction R01056 (rpiB), as in step 5 of reaction sequence 1.
13) From the product of step 11: D-Xylulose 5-phosphate <=> D-Ribulose 5-phosphate. Reaction R01529 (rpe), as in step 4 of reaction sequence 1.
14) D-Ribulose 5-phosphate => D-Ribulose 1,5-bisphosphate. Reaction R01523. No gene is listed for this step.

[Reaction sequence 12 (genes listed for only part of it)]
1) Acetyl-CoA <=> Pyruvate. 2 Reduced ferredoxin + Acetyl-CoA + CO2 + 2 H+ <=> 2 Oxidized ferredoxin + Pyruvate + CoA (R01196, EC 1.2.7.11). Catalysed by 2-oxoglutarate/2-oxoacid ferredoxin oxidoreductase subunit alpha: MINS_33750; 2-oxoglutarate/2-oxoacid ferredoxin oxidoreductase subunit beta: MINS_33740.
2) Pyruvate => Phosphoenolpyruvate. ATP + Pyruvate + H2O <=> AMP + Phosphoenolpyruvate + Orthophosphate (R00199, EC 2.7.9.2). Catalysed by pyruvate, water dikinase: MINS_15160.
3) Phosphoenolpyruvate => Oxaloacetate. Orthophosphate + Oxaloacetate <=> H2O + Phosphoenolpyruvate + CO2 (R00345, EC 4.1.1.31). Catalysed by phosphoenolpyruvate carboxylase: ppc (MINS_24230).
  Alternative to steps 2-3: Pyruvate => Oxaloacetate. ATP + Pyruvate + HCO3- <=> ADP + Orthophosphate + Oxaloacetate (R00344, EC 6.4.1.1). Catalysed by pyruvate carboxylase: pyc (MINS_21410).
4) Oxaloacetate <=> (S)-Malate. Reaction R00342 (mdh), as in step 10 of reaction sequence 3.
5) (S)-Malate <=> Fumarate. Reaction R01082 (fumC), as in step 9 of reaction sequence 3.
6) Fumarate <=> Succinate. Reaction R02164 (sdhA_1, sdhA_2, sdhA_3, MINS_08620, sdhB, MINS_30200, MINS_15440, MINS_30220, MINS_15430), as in step 8 of reaction sequence 3.
7) Succinate <=> Succinyl-CoA. Reaction R00405 (sucD, sucC), as in step 7 of reaction sequence 3.
8) Succinyl-CoA <=> 2-Oxoglutarate. Reaction R01197 (MINS_33750, MINS_33740), as in the alternative to steps 4-5 of reaction sequence 3.
9) 2-Oxoglutarate <=> Isocitrate. Reaction R00267 (icd2), as in step 3 of reaction sequence 3.
10) Isocitrate => cis-Aconitate. Reaction R01900 (MINS_24540), as in step 2 of reaction sequence 3.
11) cis-Aconitate => Citrate. Reaction R01325 (MINS_24540), as in step 2 of reaction sequence 3.
12) Citrate => (3S)-Citryl-CoA. Reaction R01322. No gene is listed for this step.
13) (3S)-Citryl-CoA => Oxaloacetate + Acetyl-CoA. Reaction R00354. No gene is listed for this step.

[Further reactions]
  Acetyl-CoA => Malonyl-CoA. ATP + Acetyl-CoA + HCO3- <=> ADP + Orthophosphate + Malonyl-CoA (R00742, EC 6.4.1.2). Catalysed by acetyl-CoA carboxylase biotin carboxyl carrier protein: MINS_16410; acetyl-CoA/propionyl-CoA/long-chain acyl-CoA carboxylase, biotin carboxylase, biotin carboxyl carrier protein: MINS_15780; acetyl-CoA/propionyl-CoA carboxylase carboxyl transferase subunit: MINS_32360.
  3-Hydroxypropionyl-CoA => Propenoyl-CoA. 3-Hydroxypropionyl-CoA <=> Propenoyl-CoA + H2O (R03045, EC 4.2.1.17). Catalysed by 3-hydroxyacyl-CoA dehydrogenase / enoyl-CoA hydratase / 3-hydroxybutyryl-CoA epimerase: MINS_40870.
  2-Methylfumaryl-CoA <=> 3-Methylfumaryl-CoA (R09283, EC 5.4.1.3). Catalysed by 2-methylfumaryl-CoA isomerase: MINS_06440.
  Crotonoyl-CoA <=> (S)-3-Hydroxybutanoyl-CoA. (S)-3-Hydroxybutanoyl-CoA <=> Crotonoyl-CoA + H2O (R03026, EC 4.2.1.17). Catalysed by 3-hydroxyacyl-CoA dehydrogenase / enoyl-CoA hydratase / 3-hydroxybutyryl-CoA epimerase: MINS_40870.
  (S)-3-Hydroxybutanoyl-CoA <=> Acetoacetyl-CoA. (S)-3-Hydroxybutanoyl-CoA + NAD+ <=> Acetoacetyl-CoA + NADH + H+ (R01975, EC 1.1.1.35). Catalysed by 3-hydroxyacyl-CoA dehydrogenase: MINS_39920; 3-hydroxyacyl-CoA dehydrogenase / enoyl-CoA hydratase / 3-hydroxybutyryl-CoA epimerase: MINS_40870.
  Acetoacetyl-CoA <=> Acetyl-CoA. 2 Acetyl-CoA <=> CoA + Acetoacetyl-CoA (R00238, EC 2.3.1.16, 2.3.1.9). Catalysed by acetyl-CoA C-acetyltransferase: MINS_00060, MINS_00300, fadA6 (MINS_00430), MINS_02550, MINS_06290, MINS_08400, MINS_08560, MINS_27010, MINS_36310, MINS_38790, MINS_40010, MINS_40880, MINS_42060, MINS_42300, MINS_43110.
  (2S)-Ethylmalonyl-CoA <=> (2R)-Ethylmalonyl-CoA (R09979, EC 5.1.99.1). Catalysed by methylmalonyl-CoA/ethylmalonyl-CoA epimerase: mce.
  Glycine => L-Serine. 5,10-Methylenetetrahydrofolate + Glycine + H2O <=> Tetrahydrofolate + L-Serine (R00945, EC 2.1.2.1). Catalysed by glycine hydroxymethyltransferase: glyA (MINS_38560).
  (S)-Malate <=> Pyruvate. (S)-Malate + NAD+ <=> Pyruvate + CO2 + NADH + H+ (R00214, EC 1.1.1.38). Catalysed by malate dehydrogenase (oxaloacetate-decarboxylating): MINS_37240.
  Acetate => Acetyl-CoA. ATP + Acetate + CoA <=> AMP + Diphosphate + Acetyl-CoA (R00235, EC 6.2.1.1). Catalysed by acetyl-CoA synthetase: MINS_01830.
  10-Formyltetrahydrofolate => 5,10-Methenyltetrahydrofolate. 5,10-Methenyltetrahydrofolate + H2O <=> 10-Formyltetrahydrofolate + H+ (R01655, EC 3.5.4.9). Catalysed by methylenetetrahydrofolate dehydrogenase (NADP+) / methenyltetrahydrofolate cyclohydrolase: folD (MINS_15250).
  5,10-Methenyltetrahydrofolate => 5,10-Methylenetetrahydrofolate. 5,10-Methylenetetrahydrofolate + NADP+ <=> 5,10-Methenyltetrahydrofolate + NADPH (R01220, EC 1.5.1.5). Catalysed by methylenetetrahydrofolate dehydrogenase (NADP+) / methenyltetrahydrofolate cyclohydrolase: folD.
  Propanoyl-CoA => Propenoyl-CoA. Propanoyl-CoA + Oxygen <=> Propenoyl-CoA + Hydrogen peroxide (R12356, EC 1.3.3.6). Catalysed by acyl-CoA oxidase: MINS_32860.
  3-Oxopropanoate => Acetyl-CoA. 3-Oxopropanoate + CoA + NAD+ <=> Acetyl-CoA + CO2 + NADH + H+ (R00705, EC 1.2.1.18, 1.2.1.27). Catalysed by malonate-semialdehyde dehydrogenase (acetylating) / methylmalonate-semialdehyde dehydrogenase: mmsA (MINS_13980).
  3-Oxopropanoate => Acetyl-CoA. 3-Oxopropanoate + CoA + NADP+ <=> Acetyl-CoA + CO2 + NADPH + H+ (R00706, EC 1.2.1.18). Catalysed by malonate-semialdehyde dehydrogenase (acetylating) / methylmalonate-semialdehyde dehydrogenase: mmsA.
  D-Ribose 5-phosphate <=> 5-Phospho-alpha-D-ribose 1-diphosphate. ATP + D-Ribose 5-phosphate <=> AMP + 5-Phospho-alpha-D-ribose 1-diphosphate (R01049, EC 2.7.6.1). Catalysed by ribose-phosphate pyrophosphokinase: prs (MINS_39250).
  Pyruvate => Acetyl-CoA. Pyruvate + CoA + NAD+ <=> Acetyl-CoA + CO2 + NADH + H+ (R00209, EC 1.2.1.104). Catalysed by pyruvate dehydrogenase E1 component: MINS_17200, aceE (MINS_32300); dihydrolipoyl dehydrogenase: lpdA; pyruvate dehydrogenase E2 component (dihydrolipoyllysine-residue acetyltransferase): MINS_31870.
  Butanoyl-CoA => Crotonoyl-CoA. Butanoyl-CoA + FAD <=> FADH2 + Crotonoyl-CoA (R01175, EC 1.3.3.6). Catalysed by acyl-CoA oxidase: MINS_32860.
  (S)-3-Hydroxybutanoyl-CoA <=> Acetoacetyl-CoA. (S)-3-Hydroxybutanoyl-CoA + NADP+ <=> Acetoacetyl-CoA + NADPH + H+ (R01976, EC 1.1.1.157). Catalysed by 3-hydroxybutyryl-CoA dehydrogenase: fadB2 (MINS_10910), MINS_39920.
  2-Oxoglutarate => Succinyl-CoA. 2-Oxoglutarate + CoA + NAD+ <=> Succinyl-CoA + CO2 + NADH + H+ (R08549, EC 1.2.1.105). Catalysed by dihydrolipoyl dehydrogenase: lpdA; 2-oxoglutarate dehydrogenase E2 component (dihydrolipoamide succinyltransferase): sucB; multifunctional 2-oxoglutarate metabolism enzyme: kgd.
  alpha-D-Glucose 6-phosphate <=> beta-D-Fructose 6-phosphate (R02740, EC 5.3.1.9). Catalysed by glucose-6-phosphate isomerase: pgi.
  L-Serine => Ammonia + Pyruvate. L-Serine <=> Pyruvate + Ammonia (R00220, EC 4.3.1.19). Catalysed by threonine dehydratase: ilvA (MINS_24930).
  Formate => CO2. Formate + NAD+ <=> H+ + CO2 + NADH (R00519, EC 1.17.1.9). Catalysed by formate dehydrogenase: MINS_25730.
  D-Gluconic acid => 6-Phospho-D-gluconate. ATP + D-Gluconic acid <=> ADP + 6-Phospho-D-gluconate (R01737, EC 2.7.1.12). Catalysed by gluconokinase: MINS_14880.
  Formaldehyde => Formate. Formaldehyde + NAD+ + H2O <=> Formate + NADH + H+ (R00604, EC 1.2.1.46). Catalysed by glutathione-independent formaldehyde dehydrogenase: fdhA (MINS_04180).
  Formaldehyde => Formate. S-(Hydroxymethyl)glutathione + NAD+ <=> S-Formylglutathione + NADH + H+ (R06983, EC 1.1.1.284). Catalysed by S-(hydroxymethyl)glutathione dehydrogenase / alcohol dehydrogenase: MINS_26960, MINS_42590.

Name of this pathway: Carbon metabolism - Mycolicibacterium insubricum
KEGG pathway mij01200
Class: Pathway map

[Modules complete in this genome]
  Serine biosynthesis, glycerate-3P => serine (M00020)
  Cysteine biosynthesis, serine => cysteine (M00021)
  Citrate cycle, first carbon oxidation, oxaloacetate => 2-oxoglutarate (M00010)
  Citrate cycle, second carbon oxidation, 2-oxoglutarate => oxaloacetate (M00011)
  Glyoxylate cycle (M00012)
  Glycolysis, core module involving three-carbon compounds (M00002)
  Pentose phosphate pathway (Pentose phosphate cycle) (M00004)
  PRPP biosynthesis, ribose-5P => PRPP (M00005)
  Pentose phosphate pathway, oxidative phase, glucose-6P => ribulose-5P (M00006)
  Glycolysis (Embden-Meyerhof pathway), glucose => pyruvate (M00001)
  Pentose phosphate pathway, non-oxidative phase, fructose-6P => ribose-5P (M00007)
  Citrate cycle (TCA cycle, Krebs cycle) (M00009)
  Propanoyl-CoA metabolism, propanoyl-CoA => succinyl-CoA (M00741)
  Glycine cleavage system (M00621)
  Phosphate acetyltransferase-acetate kinase pathway, acetyl-CoA => acetate (M00579)
  CAM (Crassulacean acid metabolism), dark (M00168)
  Pyruvate oxidation, pyruvate => acetyl-CoA (M00307)
  Methylcitrate cycle (M00982)
